Thiamine metabolism in Mycoplasma genitalium (strain ATCC 33530 / G-37 / NCTC 10195)
Subsystem of Path2Models BMID000000141808, a genome-scale metabolic model of Mycoplasma genitalium (strain ATCC 33530 / G-37 / NCTC 10195). It holds 2 reactions and 2 genes.
The model assigns no subsystems; reactions are grouped by the KEGG pathway of their KEGG reaction, so a group may be only a fragment of its pathway. Arrows are two-way because the pipeline did not curate directions.

reaction | equation | compartment | EC | gene rule | PMID
L-cysteine:[ThiI] sulfurtransferase | L-cysteine zwitterion + [Enzyme]-cysteine <=> L-alanine zwitterion + [Enzyme]-S-sulfanylcysteine | intracellular | 2.8.1.7 | MG_336 | -
R07461 | [Enzyme]-S-sulfanylcysteine + C15813 <=> C15814 | intracellular | - | MG_372 | -

Genes: MG_372, MG_336